Reactions with no subsystem in Cetobacterium somerae ATCC BAA-474
Subsystem of 1319815.3 (emmamglass/ProbioticsAndWomensHealth), a genome-scale metabolic model of Cetobacterium somerae ATCC BAA-474. It holds 94 reactions and 129 genes.
Identifiers like fmo:C4N19_10185 are KEGG genes, often of other species, which seem to stand in for this genome's matching genes.

1. precorrin-6Y C5,15-methyltransferase (decarboxylating), EC 2.1.1.132
   2 S-Adenosyl-L-methionine + Cobalt-precorrin 6B <=> Cobalt-precorrin 8 + CO2 + 2 S-Adenosyl-homocysteine + H+  (cytosol)
   Genes: fmo:C4N19_10185 or fmo:C4N19_10180 or sula:BFU36_08865

2. 3'(2'),5'-BISPHOSPHATE-NUCLEOTIDASE-RXN, EC 3.1.3.7
   Adenosine 3-5-bisphosphate + H2O => Phosphate + AMP  (cytosol)
   Genes: fva:FV113G1_05130 or dal:Dalk_2742 or ipo:Ilyop_0844 or ceu:A7L45_15670

3. Pled, EC 2.7.7.65
   2 GTP <=> cdiGMP + 2 PPi + 2 H+  (cytosol)
   Genes: ddf:DEFDS_0225 or psm:PSM_A2074 or dth:DICTH_0403 or siv:SSIL_1915 or nap:C3L23_05350 or wen:wHa_01880 or mpz:Marpi_0688 or caby:Cabys_1654 or mac:MA_2445 or twi:Thewi_2388 or mhor:MSHOH_2111 or hya:HY04AAS1_0207 or mbu:Mbur_1899 or nam:NAMH_1049 or cmed:FE773_06815 or cpaf:C6V80_04745 or ren:EF513_01335 or pta:HPL003_22380 or agi:FSB73_00360 or mbak:MSBR3_0584

4. Phosphodiesterase (Misleading), EC 3.1.4.52
   H2O + cdiGMP <=> 5'-Phosphoguanylyl(3'->5')guanosine + H+  (cytosol)
   Genes: gxl:H845_1457 or lbq:CKQ53_14005 or setc:CFSAN001921_24510 or efe:EFER_1580

5. Hydrogen Sulfide Nadp Oxidoreductase
   H2S + 3 H2O + NADP <=> NADPH + 5 H+ + Sulfite  (cytosol)
   Genes: ful:C4N20_11605 or fva:FV113G1_10960 or tfr:BR63_02795 or gme:Gmet_3430 or leq:BCB68_08660 or ipo:Ilyop_2216 or fva:FV113G1_10950 or ful:C4N20_11600

6. O3-Acetyl-L-serine acetate-lyase (adding hydrogen sulfide), EC 2.5.1.47, 2.5.1.49
   H2S2O3 + O-Acetyl-L-serine + trdrd <=> Acetate + H+ + Sulfite + L-Cysteine + trdox  (cytosol)
   Genes: ipo:Ilyop_2423

7. Citrate Oxaloacetate-Lyase (Forming Acetate From The Pro-S Carboxymethyl Group Of Citrate), EC 4.1.3.6
   Citrate <=> Acetate + Oxaloacetate  (cytosol)
   Genes: ful:C4N20_01130 or ipo:Ilyop_0557 or ccoh:SAMEA4530647_2174 or ccoh:SAMEA4530647_2176 or ful:C4N20_01135 or ccoh:SAMEA4530647_2175

8. Acetate:citrate-(pro-3S)-lyase(thiol-form) ligase (AMP-forming), EC 6.2.1.22
   Citrate (pro-3S)-lyase (thiol form) + ATP + Acetate <=> Citrate (pro-3S)-lyase (acetyl form) + PPi + AMP + H+  (cytosol)
   Genes: ful:C4N20_02765

9. acetate:[acyl-carrier-protein] ligase (AMP-forming), EC 6.2.1.35
   ATP + Acetate + ACP <=> PPi + AMP + H+ + Acetyl-ACP  (cytosol)

10. Protein biosynthesis
   0.5 L-Alanine + 0.25 L-Arginine + 0.5 L-Asparagine + 0.5 L-Aspartate + 0.05 L-Cysteine + 0.25 L-Glutamine + 0.5 L-Glutamate + 0.5 Glycine + 0.05 L-Histidine + 0.5 L-Isoleucine + 0.5 L-Leucine + 0.5 L-Lysine + 0.25 L-Methionine + 0.5 L-Phenylalanine + 0.25 L-Proline + 0.5 L-Serine + 0.5 L-Threonine + 0.05 L-Tryptophan + 0.25 L-Tyrosine + 0.5 L-Valine + H2O + 20 ATP => Protein biosynthesis + 20 ADP + 20 Phosphate  (cytosol)

11. Biomass Reaction
   0.4 Protein biosynthesis + 0.15 RNA transcription + 0.05 DNA replication + 0.05 Lipid + 0.2 Cofactor Pool + 20 H2O + 20 ATP => Biomass + 20 ADP + 20 Phosphate  (cytosol)

12. 2'-Deoxyribonucleoside Triphosphate:Oxydized-Thioredoxin 2'-Oxidoreductase, EC 1.17.4.2
   2'-Deoxyribonucleoside triphosphate + H2O + trdox <=> Ribonucleoside triphosphate + trdrd  (cytosol)
   Genes: cace:CACET_c36640

13. [enzyme]-S-sulfanylcysteine:tRNA-uridine sulfurtransferase(ATP-hydrolysing), EC 2.8.1.4
   tRNA uridine + C15812 + ATP <=> tRNA containing s2U + C15811 + PPi + AMP  (cytosol)
   Genes: fnc:HMPREF0946_01765 or ful:C4N20_00640 or rxy:Rxyl_1354 or ful:C4N20_15515

14. Dihydrolipoamide Dehydrogenase, EC 1.8.1.4
   Dihydrolipoamide + NAD <=> Lipoamide + NADH + H+  (cytosol)
   Genes: nap:C3L23_03950 or seri:SERIO_v1c03440

15. 3-Methyl-2-Oxobutanoate:Lipoamide Oxidoreductase(Decarboxylating And Acceptor-2-Methylpropanoylating), EC 1.2.4.4
   H+ + 3-Methyl-2-oxobutanoate + Lipoamide => S-(2-Methylpropionyl)-dihydrolipoamide + CO2  (cytosol)
   Genes: vbs:EGM51_15505 or sta:STHERM_c19760

16. 2-oxoisovalerate dehydrogenase, putative / 3-methyl-2-oxobutanoate dehydrogenase, putative / branched-chain alpha-keto acid dehydrogenase E1 alpha subunit, putative, EC 1.2.4.4
   2-Oxo-3-methylvalerate + H+ + Lipoamide <=> S-(2-Methylbutanoyl)-dihydrolipoamide + CO2  (cytosol)
   Genes: vbs:EGM51_15505 or sta:STHERM_c19760

17. (5-L-Glutamyl)-Peptide:Se-Methylselenocysteine 5-Glutamyltransferase, EC 2.3.2.2
   Se-Methylselenocysteine + (5-L-Glutamyl)-peptide <=> 5-L-Glutamyl-Se-methylselenocysteine + Peptide  (cytosol)
   Genes: fva:FV113G1_24680 or fnu:FN0941

18. gamma-glutamyltranspeptidase family protein, EC 2.3.2.2
   Leukotriene C4 + H2O <=> LTD4 + 2-Aminoglutaric acid  (cytosol)
   Genes: fva:FV113G1_24680 or fnu:FN0941

19. Gamma Glutamyl Beta Aminopropiononitrile Amidohydrolase
   2-Aminoglutaric acid + H+ + L-3-Cyanoalanine => gamma-Glutamyl-3-aminopropiononitrile + H2O + CO2  (cytosol)
   Genes: fva:FV113G1_24680 or fnu:FN0941

20. Purine-Nucleoside:Phosphate Ribosyltransferase, EC 2.4.2.1
   Purine + Ribose 1-phosphate => Nebularine + Phosphate  (cytosol)
   Genes: apv:Apar_0977 or ipo:Ilyop_0430 or ipo:Ilyop_1460

21. 2-dehydro-L-idonate:NADP+ 5-oxidoreductase, EC 1.1.1.274
   2-Dehydro-D-galactonate + NADP <=> 2,5-diketo-D-gluconate + NADPH + H+  (cytosol)
   Genes: sdv:BN159_1881

22. N-Acetylmuramoyl-Ala amidohydrolase, EC 3.5.1.28
   N-Acetylmuramoyl-Ala + H2O <=> N-Acetyl-D-muramoate + L-Alanine  (cytosol)
   Genes: esu:EUS_15390 or roc:HF520_02550 or fnu:FN0164 or bcy:Bcer98_3768 or ful:C4N20_07305 or cpo:COPRO5265_1143

23. N-acyl-L-homoserine-lactone lactonohydrolase, EC 3.1.1.81
   N-Acyl-L-homoserine lactone + H2O <=> N-Acyl-L-homoserine + H+  (cytosol)
   Genes: psea:WY02_11680

24. dTDPglucose 4-epimerase, EC 5.1.3.2
   dTDPglucose <=> dTDP-galactose  (cytosol)
   Genes: ful:C4N20_09360 or fmo:C4N19_13090

25. (FeFe)-hydrogenase, EC 1.12.7.2, 1.12.99.-
   2 H+ + 2 Reducedferredoxin <=> H2 + 2 Oxidizedferredoxin  (cytosol)
   Genes: fva:FV113G1_17810 or csep:CP523_07965 or dat:HRM2_26580 or dwd:DSCW_39420

26. Zeta Carotene Hydrogen Donor Oxygen Oxidoreductase
   Neurosporene + H2 => zeta-Carotene  (cytosol)
   Genes: ipo:Ilyop_0965

27. rxn41598_c, EC 1.18.6.2
   40 H2O + 40 ATP + N2 + 12 Reduced-ferredoxins <=> 40 ADP + 40 Phosphate + 2 NH3 + 26 H+ + 3 H2 + 12 Oxidized-ferredoxins  (cytosol)

28. Cyanoglycoside glucohydrolase, EC 3.2.1.21
   Cyanoglycoside + H2O <=> Cyanohydrin + D-Glucose  (cytosol)
   Genes: now:GBF35_11770 or noa:BKM31_32915

29. B-Galactosidase, EC 3.2.1.108, 3.2.1.23
   D-Glucose + Galactose => LACT + H2O  (cytosol)
   Genes: csep:CP523_07265 or ceu:A7L45_09335

30. ATP:N-acetyl-D-glucosamine 1-phosphotransferase, EC 2.7.1.162
   ATP + N-Acetyl-beta-D-glucosamine <=> 2-acetamido-2-deoxy-1-O-phosphonato-alpha-D-glucopyranose + ADP + H+  (cytosol)
   Genes: hdi:HDIA_0030 or mbas:ALGA_0544

31. CTP:tRNA cytidylyltransferase, EC 2.7.7.72
   tRNA with a 3' cytidine + CTP <=> tRNA with a 3' CC + PPi + H+  (cytosol)
   Genes: ccb:Clocel_2368

32. ATP:tRNA adenylyltransferase, EC 2.7.7.72
   tRNA with a 3' CC + ATP <=> tRNA with a 3' CCA end + PPi + H+  (cytosol)
   Genes: ccb:Clocel_2368

33. (S)-2-Aceto-2-hydroxybutanoate pyruvate-lyase (carboxylating), EC 2.2.1.6
   2-Oxobutyrate + 2-Hydroxyethyl-ThPP <=> TPP + 2-Aceto-2-hydroxybutanoate  (cytosol)
   Genes: ipo:Ilyop_2483 or ipo:Ilyop_2484

34. (S)-2-Acetolactate pyruvate-lyase (carboxylating), EC 2.2.1.6
   2-Hydroxyethyl-ThPP + Pyruvate <=> TPP + (2S)-2-hydroxy-2-methyl-3-oxobutanoate  (cytosol)
   Genes: ipo:Ilyop_2483 or ipo:Ilyop_2484

35. 2-Acetolactate pyruvate-lyase (carboxylating), EC 2.2.1.6
   Pyruvate + 2-Hydroxyethyl-ThPP <=> TPP + ALCTT  (cytosol)
   Genes: ipo:Ilyop_2483 or ipo:Ilyop_2484

36. Dinucleotide nucleotidohydrolase, EC 3.6.1.9
   Dinucleotide + H2O <=> 2 Mononucleotide + 2 H+  (cytosol)
   Genes: nah:F5544_28270

37. 6-Phospho-Beta-D-Glucosyl-(1->4)-D-Glucose 6-Phosphoglucohydrolase, EC 3.2.1.86
   cellobiose 6-phoshate + H2O <=> beta-D-Glucose + beta-D-Glucose 6-phosphate  (cytosol)
   Genes: vsh:BSZ05_24835 or bpw:WESB_0465 or str:Sterm_2547

38. R08125, EC 3.5.-.-
   Fructoselysine 6-phosphate + H2O <=> D-Lysine + beta-D-Glucose 6-phosphate  (cytosol)
   Genes: csh:Closa_3647

39. Acylphosphatase, EC 3.6.1.7
   H2O + 1,3-Bisphospho-D-glycerate => Phosphate + H+ + 3-Phosphoglycerate  (cytosol)
   Genes: ipo:Ilyop_1200

40. Glycodeoxycholate amidohydrolase, EC 3.5.1.24
   Glycodeoxycholate + H2O <=> Deoxycholate + Glycine  (cytosol)
   Genes: ful:C4N20_09600

41. Taurodeoxycholate amidohydrolase, EC 3.5.1.24
   Taurodeoxycholate + H2O <=> Taurine + Deoxycholate  (cytosol)
   Genes: ful:C4N20_09600

42. Os03g0599800 protein, EC 5.4.99.30
   UDP-L-arabinofuranose <=> UDP-L-arabinose  (cytosol)
   Genes: nmk:CHR53_23565

43. Monocarboxylic acid amide amidohydrolase, EC 3.5.1.4
   Monocarboxylic acid amide + H2O <=> NH3 + Carboxylic acid  (cytosol)
   Genes: lagg:B0E33_10030

44. Diphthine:ammonia ligase (ADP-forming), EC 6.3.1.14, 6.3.2.22
   Diphthine + ATP + NH3 <=> Diphthamide + ADP + Phosphate + H+  (cytosol)
   Genes: roc:HF520_08075

45. Atp:L-Selenomethione S-Adenosyltransferase, EC 2.5.1.6
   H2O + ATP + Selenomethionine <=> Se-Adenosylselenomethionine + Phosphate + PPi + H+  (cytosol)
   Genes: fmo:C4N19_13215

46. tRNA-guanine:queuine tRNA-ribosyltransferase, EC 2.4.2.29
   Base Q + tRNA guanine <=> tRNA queuine + Guanine  (cytosol)
   Genes: fmo:C4N19_13340 or psf:PSE_3210

47. Melibiose Galactohydrolase (Glc-A)
   H2O + Melibiose <=> Galactose + ALPHA-D-GLUCOSE  (cytosol)
   Genes: fmo:C4N19_07040 or cdy:F3K33_22755 or txy:Thexy_2030

48. Aconitate Hydratase, Glyoxysome, EC 4.2.1.3
   Citrate <=> Isocitrate  (cytosol)
   Genes: ipo:Ilyop_0224

49. NADH:(quinone-acceptor) oxidoreductase, EC 1.6.5.2
   Vitamin K + NADH + H+ <=> Reduced Vitamin K + NAD  (cytosol)
   Genes: dat:HRM2_16600 or poa:CW731_01790

50. Methanol Hydrogen Peroxide Oxidoreductase, EC 1.11.1.21, 1.11.1.6, 1.11.1.7
   H2O2 + Methanol => 2 H2O + Formaldehyde  (cytosol)
   Genes: rsa:RSal33209_0845

51. Udp Glucose Nad 6 Oxidoreductase
   H2O + NAD + UDP-glucose => NADH + 4 H+ + UDPglucuronate  (cytosol)
   Genes: ful:C4N20_11475

52. 2-Propyn-1-al:NAD+ oxidoreductase, EC 1.2.1.3
   2-Propyn-1-al + H2O + NAD <=> Propynoate + NADH + 2 H+  (cytosol)
   Genes: tme:Tmel_1830

53. 3alpha,7alpha-Dihydroxy-5beta-cholestan-26-al:NAD+ oxidoreductase, EC 1.2.1.3
   3alpha,7alpha-Dihydroxy-5beta-cholestan-26-al + H2O + NAD <=> 3alpha,7alpha-Dihydroxy-5beta-cholestanate + NADH + 2 H+  (cytosol)
   Genes: tme:Tmel_1830

54. 4-amino-4-deoxy-alpha-L-arabinopyranosyl ditrans,octacis-undecaprenyl phosphate:KDO2-lipid A 4-amino-4-deoxy-alpha-L-arabinopyranosyltransferase, EC 2.4.2.43
   Undecaprenyl phosphate alpha-L-Ara4N + kdo2-lipid a <=> alpha-Kdo-(2->4)-alpha-Kdo-(2->6)-[4-P-L-Ara4N]-lipid A + (2Z,6Z,10Z,14Z,18Z,22Z,26Z,30Z,34E,38E)-3,7,11,15,19,23,27,31,35,39,43-undecamethyltetratetraconta-2,6,10,14,18,22,26,30,34,38,42-undecaen-1-yl phosphate  (cytosol)
   Genes: alm:AO498_13515 or oaq:DZC78_05535 or pprf:DPRO_2917

55. UDP-glucose:ditrans,octacis-undecaprenyl-phosphate glucose phosphotransferase, EC 2.7.8.31
   (2Z,6Z,10Z,14Z,18Z,22Z,26Z,30Z,34E,38E)-3,7,11,15,19,23,27,31,35,39,43-undecamethyltetratetraconta-2,6,10,14,18,22,26,30,34,38,42-undecaen-1-yl phosphate + UDP-glucose <=> alpha-D-Glucopyranosyl-diphospho-ditrans,octacis-undecaprenol + UMP  (cytosol)
   Genes: bxy:BXY_01710 or psu:Psesu_2996 or pbor:BSF38_00473

56. Undecaprenyl Phosphate-Alpha-L-Ara4N Transferase, EC 2.4.2.43
   Lipid IV(A) + Undecaprenyl phosphate alpha-L-Ara4N <=> Lipid IIA + (2Z,6Z,10Z,14Z,18Z,22Z,26Z,30Z,34E,38E)-3,7,11,15,19,23,27,31,35,39,43-undecamethyltetratetraconta-2,6,10,14,18,22,26,30,34,38,42-undecaen-1-yl phosphate  (cytosol)
   Genes: alm:AO498_13515 or oaq:DZC78_05535 or pprf:DPRO_2917

57. Undecaprenyl Phosphate-Alpha-L-Ara4N Transferase, EC 2.4.2.43
   kdo2-lipid iva + Undecaprenyl phosphate alpha-L-Ara4N <=> 4'-alpha-L-Ara4N-alpha-KDO-(2->4)-alpha-KDO-(2->6)-lipid IVA + (2Z,6Z,10Z,14Z,18Z,22Z,26Z,30Z,34E,38E)-3,7,11,15,19,23,27,31,35,39,43-undecamethyltetratetraconta-2,6,10,14,18,22,26,30,34,38,42-undecaen-1-yl phosphate  (cytosol)
   Genes: alm:AO498_13515 or oaq:DZC78_05535 or pprf:DPRO_2917

58. UDP-N-acetyl-D-glucosamine:protein-O-beta-N-acetyl-D-glucosaminyl transferase, EC 2.4.1.255
   [Protein]-L-serine + UDP-N-acetylglucosamine <=> [Protein]-3-O-(N-acetyl-D-glucosaminyl)-L-serine + UDP  (cytosol)
   Genes: mana:MAMMFC1_02625

59. Fadh2:Nad+ Oxidoreductase, EC 1.5.1.37
   NADH + FAD + H+ <=> NAD + FADH2  (cytosol)
   Genes: psil:PMA3_18105

60. Reduced-Riboflavin:Nad+ Oxidoreductase, EC 1.5.1.30, 1.5.1.41
   NADH + 2 H+ + Riboflavin <=> Reduced riboflavin + NAD  (cytosol)
   Genes: psil:PMA3_18105

61. Se-Adenosylselenohomocysteine hydrolase, EC 3.3.1.1
   Se-Adenosylselenohomocysteine + H2O <=> Selenohomocysteine + Adenosine  (cytosol)
   Genes: stl:stu0293

62. para-aminobenzoate synthetase component II
   L-Glutamine + Chorismate => Pyruvate + L-Glutamate + H+ + ABEE  (cytosol)

63. Cofactor Pool
   0.005 Na+ + 0.005 Ca2+ + 0.005 K+ + 0.005 BIOT + 0.005 PAN + 0.005 Pyridoxol + 0.005 Folate + 0.005 Nicotinamide + 0.005 ABEE + 0.005 Riboflavin + 0.005 Thiamin + 0.005 Co2+ + 0.005 Mn2+ + 0.005 Mg + 0.005 Fe2+ + 0.005 Cl- + 0.005 Acetyl-CoA + 0.0005 CoA + 0.0005 FAD + 0.005 NAD + 0.005 NADH + 0.005 NADP + 0.005 NADPH + 0.005 ATP + 0.005 ADP + 0.5 Phosphate + 0.005 PPi + 0.005 GTP + 0.005 GDP => Cofactor Pool  (cytosol)

64. DNA replication
   dATP + 0.5 dCTP + TTP + 0.5 dGTP + 4 ATP + H2O => DNA replication + 4 ADP + 4 Phosphate + PPi  (cytosol)

65. diacylglycerol kinase (n-C14:0), EC 2.7.1.107
   1,2-Diacyl-sn-glycerol ditetradecanoyl + ATP <=> 1,2-ditetradecanoyl-sn-glycerol 3-phosphate + ADP  (cytosol)

66. 1-tetradecanoyl-sn-glycerol 3-phosphate O-acyltransferase (n-C14:0), EC 2.3.1.51
   1-tetradecanoyl-sn-glycerol 3-phosphate + H+ + Myristoyl-ACP <=> 1,2-ditetradecanoyl-sn-glycerol 3-phosphate + ACP  (cytosol)

67. glycerol-3-phosphate acyltransferase (C14:0), EC 2.3.1.15
   Glycerol-3-phosphate + Myristoyl-ACP <=> ACP + 1-tetradecanoyl-sn-glycerol 3-phosphate  (cytosol)

68. CDP-Diacylglycerol pyrophostatase (n-C14:0), EC 3.6.1.26
   CDP-1,2-ditetradecanoylglycerol + H2O <=> CMP + H+ + 1,2-ditetradecanoyl-sn-glycerol 3-phosphate  (cytosol)

69. myristoyl-UDP-glucosyltransferase (monoglucosyl)
   UDP-glucose + 1,2-Diacyl-sn-glycerol ditetradecanoyl <=> Monoglucosyl-1,2 dimyristoylglycerol + UDP  (cytosol)

70. myristoyl-UDP-glucosyltransferase (diglucosyl)
   UDP-glucose + Monoglucosyl-1,2 dimyristoylglycerol <=> Diglucosyl-1,2 dimyristoylglycerol + UDP  (cytosol)

71. Lipid composition
   0.005 Phosphatidylglycerophosphate ditetradecanoyl + 0.005 Phosphatidylglycerophosphate dihexadecanoyl + 0.005 Phosphatidylglycerol dioctadecanoyl + 0.005 Diglucosyl-1,2 dipalmitoylglycerol + 0.005 Diglucosyl-1,2 dimyristoylglycerol + 0.005 Monoglucosyl-1,2 dipalmitoylglycerol + 0.005 Monoglucosyl-1,2 dimyristoylglycerol => Lipid  (cytosol)

72. palmitoyl-UDP-glucosyltransferase (monoglucosyl)
   1,2-Diacyl-sn-glycerol dihexadecanoyl + UDP-glucose <=> Monoglucosyl-1,2 dipalmitoylglycerol + UDP  (cytosol)

73. palmitoyl-UDP-glucosyltransferase (diglucosyl)
   UDP-glucose + Monoglucosyl-1,2 dipalmitoylglycerol <=> Diglucosyl-1,2 dipalmitoylglycerol + UDP  (cytosol)

74. CDP-Diacylglycerol pyrophostatase (n-C16:0), EC 3.6.1.26
   CDP-1,2-dihexadecanoylglycerol + H2O <=> CMP + H+ + 1,2-dihexadecanoyl-sn-glycerol 3-phosphate  (cytosol)

75. Phospholipase A1 (phosphatidate, n-C16:0) (periplasm), EC 3.1.1.32
   1,2-dihexadecanoyl-sn-glycerol 3-phosphate + H2O <=> 2-hexadecanoyl-sn-glycerol 3-phosphate + H+ + Palmitate  (cytosol)

76. Lysophospholipase L2 (2-acylglycerophosphotidate, n-C16:0), EC 3.1.1.5
   H2O + 2-hexadecanoyl-sn-glycerol 3-phosphate <=> 2 H+ + Glycerol-3-phosphate + Palmitate  (cytosol)

77. Phosphatidylglycerol synthase (n-C16:0), EC 2.7.8.5
   CDP-1,2-dihexadecanoylglycerol + Glycerol-3-phosphate <=> Phosphatidylglycerophosphate dihexadecanoyl + CMP  (cytosol)

78. Phosphatidylglycerol synthase (n-C14:0), EC 2.7.8.5
   CDP-1,2-ditetradecanoylglycerol + Glycerol-3-phosphate <=> Phosphatidylglycerophosphate ditetradecanoyl + CMP  (cytosol)

79. Lysophospholipase L1 (2-acylglycerophosphotidate, n-C18:0) (periplasm), EC 3.1.1.5
   H2O + 1-octadecanoyl-sn-glycerol 3-phosphate <=> H+ + Glycerol-3-phosphate + ocdca  (cytosol)

80. Phospholipase A2 (phosphatidate, n-C18:0) (periplasm), EC 3.1.1.4
   1,2-dioctadecanoyl-sn-glycerol 3-phosphate + H2O <=> 1-octadecanoyl-sn-glycerol 3-phosphate + 2 H+ + ocdca  (cytosol)

81. diacylglycerol kinase (n-C16:0), EC 2.7.1.107
   ATP + 1,2-Diacyl-sn-glycerol dihexadecanoyl <=> ADP + 1,2-dihexadecanoyl-sn-glycerol 3-phosphate  (cytosol)

82. Fatty acid oxidation (octadecanoate)
   8 NADH + PPi + AMP + 9 Acetyl-CoA + 9 H+ + 8 FADH2 => ocdca + 8 H2O + ATP + 8 NAD + 9 CoA + 8 FAD  (cytosol)

83. Sodium Pump, EC 3.6.3.9, 7.2.2.l
   3 Na+ [extracellular] + H2O [extracellular] + ATP [cytosol] + 2 K+ [extracellular] <=> ADP [cytosol] + Phosphate [cytosol] + H+ [cytosol] + 2 K+ [cytosol] + 3 Na+ [cytosol]

84. RNA transcription
   0.5 CTP + 0.5 UTP + 2 ATP + 0.5 GTP + H2O => RNA transcription + 2 ADP + 2 Phosphate + PPi  (cytosol)

85. rxn40643_c, EC 1.14.14.47
   4 O2 + 2 L-Arginine + 4 H+ + 3 Reduced-flavodoxins <=> 4 H2O + 2 Citrulline + 2 NO + 3 Oxidized-flavodoxins  (cytosol)

86. Acetyl-Coa Carboxylase (Biotin-Dependent), EC 6.4.1.2
   Carboxybiotin-carboxyl-carrier protein + Acetyl-CoA <=> Holo-[carboxylase] + Malonyl-CoA  (cytosol)
   Genes: fva:FV113G1_07110 or fva:FV113G1_07100

87. B-Ketoacyl Synthetase (Palmitate, N-C16:0)
   14 NADPH + Acetyl-CoA + 20 H+ + 7 Malonyl-CoA => 6 H2O + 14 NADP + 8 CoA + 7 CO2 + Palmitate  (cytosol)

88. biotin carboxylase, EC 6.3.4.14
   ATP + H2CO3 + Holo-[carboxylase] <=> ADP + Phosphate + H+ + Carboxybiotin-carboxyl-carrier protein  (cytosol)
   Genes: fmo:C4N19_01415

89. ATP:adenylylsulfate 3'-phosphotransferase, EC 2.7.1.25
   ATP + Adenylylselenate <=> 3'-Phosphoadenylylselenate + ADP + H+  (cytosol)
   Genes: ctyk:CTK_C12920 or nmv:NITMOv2_0338 or pmob:HG718_01310 or brk:CWS35_01960 or rop:ROP_09870 or rpx:Rpdx1_0803

90. Cytochrome C Oxidase, EC 1.7.2.1, 1.9.3.1
   4 Cytochrome c2+ + O2 + 4 H+ <=> 4 Cytochrome c3+ + 2 H2O  (cytosol)
   Genes: abas:ACPOL_1924 or hhy:Halhy_4875

91. AMP,sulfite:(acceptor) oxidoreductase, EC 1.8.99.2
   AMP + 2 Cytochrome c3+ + Selenite <=> 2 Cytochrome c2+ + Adenylylselenate  (cytosol)
   Genes: cbei:LF65_04697

92. Nitrite:(acceptor) oxidoreductase, EC 1.7.99.4
   H2O + Nitrite + 2 Cytochrome c3+ <=> 3 H+ + 2 Cytochrome c2+ + Nitrate  (cytosol)
   Genes: cchv:BTM20_07750

93. cardiolipin synthase (periplasmic, n-C18:0)
   2 Phosphatidylglycerol dioctadecanoyl <=> cardiolipin tetraoctadecanoyl + Glycerol  (cytosol)

94. cardiolipin hydrolase (periplasm, n-C18:0)
   cardiolipin tetraoctadecanoyl + H2O <=> 1,2-dioctadecanoyl-sn-glycerol 3-phosphate + Phosphatidylglycerol dioctadecanoyl  (cytosol)